Folate Metabolism in Brevibacterium senegalense
Subsystem of EMBL GEMs Brevibacterium senegalense, a genome-scale metabolic model of Brevibacterium senegalense. It holds 12 reactions and 12 genes.
The model file names no subsystems; reactions are grouped by the subsystem or pathway that their identifiers have in BiGG, VMH, KEGG or MetaCyc, so a group may be only a fragment of its pathway.

1. Glycolaldehyde dehydrogenase (GCALDD), EC 1.2.1.21
   Glycolaldehyde + H2O + NAD+ → Glycolate + 2 H+ + NADH  (cytosol)
   Genes: WP_019158413.1 or WP_019159851.1

2. 2-amino-4-hydroxy-6-hydroxymethyldihydropteridine diphosphokinase (HPPK)
   ATP + 2 Amino 4 hydroxy 6 hydroxymethyl 7 8 dihydropteridine → AMP + H+ + 2 Amino 4 hydroxy 6 hydroxymethyl 7 8 dihydropteridine diphosphate  (cytosol)
   Genes: WP_019159495.1

3. Dihydropteroate synthase (FOLD3), EC 2.5.1.15
   4-Aminobenzoate + 2 Amino 4 hydroxy 6 hydroxymethyl 7 8 dihydropteridine diphosphate → Dihydropteroate + Diphosphate  (cytosol)
   Genes: WP_019159496.1 or WP_019160018.1

4. Aminomethyltransferase (FOMETRi), EC 2.1.2.10
   5-Formyltetrahydrofolate + H+ → H2O + 5,10-Methenyltetrahydrofolate  (cytosol)
   Genes: WP_019158088.1 or WP_019158545.1

5. Methenyltetrahydrofolate cyclohydrolase (MTHFC), EC 3.5.4.9
   H2O + 5,10-Methenyltetrahydrofolate ⇌ 10-Formyltetrahydrofolate + H+  (cytosol)
   Genes: WP_019158040.1 or WP_019159354.1

6. Formyltetrahydrofolate deformylase (FTHFD), EC 3.5.1.10
   10-Formyltetrahydrofolate + H2O → Formate + H+ + 5,6,7,8-Tetrahydrofolate  (cytosol)
   Genes: WP_019159965.1

7. Formate-tetrahydrofolate ligase (FTHFLi), EC 6.3.4.3
   ATP + Formate + 5,6,7,8-Tetrahydrofolate → 10-Formyltetrahydrofolate + ADP + Phosphate  (cytosol)
   Genes: WP_019158040.1

8. Glycine Cleavage System (GLYCL), EC 2.1.2.10
   Glycine + NAD+ + 5,6,7,8-Tetrahydrofolate → CO2 + 5,10-Methylenetetrahydrofolate + NADH + Ammonium  (cytosol)
   Genes: WP_019158546.1

9. Methylenetetrahydrofolate dehydrogenase (NADP) (MTHFD), EC 1.5.1.5
   5,10-Methylenetetrahydrofolate + NADP+ ⇌ 5,10-Methenyltetrahydrofolate + NADPH  (cytosol)
   Genes: WP_019159354.1

10. Tetrahydrofolate aminomethyltransferase (THFAT), EC 2.1.2.10
   H2O + 5,10-Methenyltetrahydrofolate → 5-Formyltetrahydrofolate + H+  (cytosol)

11. Methylenetetrahydrofolate dehydrogenase  NAD (MTHFD2i), EC 1.5.1.15
   5,10-Methylenetetrahydrofolate + NAD+ → 5,10-Methenyltetrahydrofolate + NADH  (cytosol)
   Genes: WP_019159354.1

12. 5 10 methylenetetrahydrofolatereductase  NADPH (MTHFR3), EC 1.5.1.20
   2 H+ + 5,10-Methylenetetrahydrofolate + NADPH → 5-Methyltetrahydrofolate + NADP+  (cytosol)
   Genes: WP_019158478.1

Genes: WP_019159496.1, WP_019160018.1, WP_019158088.1, WP_019158545.1, WP_019159965.1, WP_019158040.1, WP_019158413.1, WP_019159851.1, WP_019158546.1, WP_019159495.1, WP_019159354.1, WP_019158478.1